Cardiolipin Biosynthesis CL(20:3(11Z,14Z,17Z)/18:1(9Z)/14:0/20:2(11Z,14Z)) (SMP0240698)

Organism: Homo sapiens
Category: Metabolic

Description
Cardiolipin (CL) is an important component of the inner mitochondrial membrane where it constitutes about 20% of the total lipid composition. It is essential for the optimal function of numerous enzymes that are involved in mitochondrial energy metabolism (Wikipedia). Cardiolipin biosynthesis occurs mainly in the mitochondria, but there also exists an alternative synthesis route for CDP-diacylglycerol that takes place in the endoplasmic reticulum. This second route may supplement this pathway. All membrane-localized enzymes are coloured dark green in the image. First, dihydroxyacetone phosphate (or glycerone phosphate) from glycolysis is used by the cytosolic enzyme glycerol-3-phosphate dehydrogenase [NAD(+)] to synthesize sn-glycerol 3-phosphate. Second, the mitochondrial outer membrane enzyme glycerol-3-phosphate acyltransferase esterifies an acyl-group to the sn-1 position of sn-glycerol 3-phosphate to form 1-acyl-sn-glycerol 3-phosphate (lysophosphatidic acid or LPA). Third, the enzyme 1-acyl-sn-glycerol-3-phosphate acyltransferase converts LPA into phosphatidic acid (PA or 1,2-diacyl-sn-glycerol 3-phosphate) by esterifying an acyl-group to the sn-2 position of the glycerol backbone. PA is then transferred to the inner mitochondrial membrane to continue cardiolipin synthesis. Fourth, magnesium-dependent phosphatidate cytidylyltransferase catalyzes the conversion of PA into CDP-diacylglycerol. Fifth, CDP-diacylglycerol--glycerol-3-phosphate 3-phosphatidyltransferase synthesizes phosphatidylglycerophosphate (PGP). Sixth, phosphatidylglycerophosphatase and protein-tyrosine phosphatase dephosphorylates PGP to form phosphatidylglycerol (PG). Last, cardiolipin synthase catalyzes the synthesis of cardiolipin by transferring a phosphatidyl group from a second CDP-diacylglycerol to PG. It requires a divalent metal cation cofactor.

Reactions among these elements
1. Dihydroxyacetone phosphate + NADH => Glycerol 3-phosphate + NAD; catalyst: Glycerol-3-phosphate dehydrogenase [NAD(+)], cytoplasmic (GPD1)

Proteins
Glycerol-3-phosphate dehydrogenase [NAD(+)], cytoplasmic (GPD1, P21695); 1-Acyl-sn-glycerol-3-phosphate acyltransferase epsilon (AGPAT5, Q9NUQ2); Phosphatidate cytidylyltransferase 2 (CDS2, O95674); CDP-diacylglycerol--glycerol-3-phosphate 3-phosphatidyltransferase, mitochondrial (PGS1, Q32NB8); Phosphatidylglycerophosphatase and protein-tyrosine phosphatase 1 (PTPMT1, Q8WUK0); Cardiolipin synthase (CRLS1, Q9UJA2); Glycerol-3-phosphate acyltransferase

Genes in the diagram
GPAM

Metabolites
Coenzyme A; Cytidine monophosphate; Cytidine triphosphate; Dihydroxyacetone phosphate; Eicosatrienoyl-CoA; Glycerol 3-phosphate; Hydrogen Ion; NAD; NADH; Oleoyl-CoA; PG(16:0/16:0); Phosphate; Pyrophosphate; Water

References
PMID 16678169, PMID 21173190, PMID 22409430, PMID 18238778, PMID 24549054, PMID 7772607, PMID 14702039, PMID 17974005